carve_Btheta (inestm28/BioinformaticsDissertation2022): TCA cycle
Organism: an organism or community that the file does not name
3 reactions and 7 genes.
The model file names no subsystems; reactions are grouped by the subsystem or pathway that their identifiers have in BiGG, VMH, KEGG or MetaCyc, so a group may be only a fragment of its pathway.

1. FRD5, EC 1.3.99.1
   Fumarate + Menaquinol 6 → Menaquinone 6 + Succinate  (cytosol)
   MetaNetX MNXR99640

2. Pyruvate carboxylase (PC), EC 6.4.1.1
   ATP + Bicarbonate + Pyruvate → ADP + H+ + Oxaloacetate + Phosphate  (cytosol)
   Genes: WP_008763362.1 or WP_008766266.1 or WP_011107788.1 or (WP_008761157.1 and WP_008763354.1)
   Rhea 20844, 20845; KEGG R00344; MetaNetX MNXR102391

3. Pyruvate dehydrogenase (dihydrolipoamide dehydrogenase) reversible (PDHcr), EC 1.8.1.4
   Dihydrolipoamide + NAD+ → H+ + Lipoamide + NADH  (cytosol)
   Genes: WP_011107850.1 or WP_011108698.1
   Rhea 33059, 33060; KEGG R01698; MetaNetX MNXR100066